Methionine Metabolism in an organism or community that the file does not name
Subsystem of E. coli iJR904 (bioasp/meneco-pp), a genome-scale metabolic model of an organism or community that the file does not name. It holds 13 reactions.
The model file names no subsystems; reactions are grouped by the subsystem or pathway that their identifiers have in BiGG, VMH, KEGG or MetaCyc, so a group may be only a fragment of its pathway.

1. Homoserine O-succinyltransferase, EC 2.3.1.46
   hom-L + Succinyl-CoA → O-Succinyl-L-homoserine + Coenzyme A  (cytosol)

2. O-succinylhomoserine lyase (L-cysteine), EC 2.5.1.48
   cys-L + O-Succinyl-L-homoserine → Succinate + H+ + cyst-L  (cytosol)

3. Cystathionine b-lyase, EC 4.4.1.8
   cyst-L + H2O → Pyruvate + hcys-L + Ammonium  (cytosol)

4. Homocysteine S-methyltransferase, EC 2.1.1, 2.1.1.10
   S-Adenosyl-L-methionine + hcys-L → H+ + met-L + S-Adenosyl-L-homocysteine  (cytosol)

5. S-adenosylhomocysteine nucleosidase, EC 3.2.2.9
   S-Adenosyl-L-homocysteine + H2O → S-Ribosyl-L-homocysteine + Adenine  (cytosol)

6. S-ribosylhomocysteine cleavage enzyme, EC 4.4.1.21
   S-Ribosyl-L-homocysteine → 4,5-dihydroxy-2,3-pentanedione + hcys-L  (cytosol)

7. 4,5-dihydroxy-2,3-pentanedione cyclization (spontaneous)
   4,5-dihydroxy-2,3-pentanedione → H2O + 4-hydroxy-5-methyl-3(2H)-furanone  (cytosol)

8. Homocysteine Methyltransferase, EC 2.1.1.10
   hcys-L + S-Methyl-L-methionine → H+ + 2 met-L  (cytosol)

9. Methionine adenosyltransferase, EC 2.5.1.6
   ATP C10H12N5O13P3 + H2O + met-L → Diphosphate + Phosphate + S-Adenosyl-L-methionine  (cytosol)

10. Methionine oxidation 2 (spontaneous)
   Hydrogen peroxide + met-L → metsox-R-L + H2O  (cytosol)

11. L-methionine-R-sulfoxide reductase, EC 1.8.4.14
   metsox-R-L + Reduced thioredoxin → H2O + Oxidized thioredoxin + met-L  (cytosol)

12. Methionine synthase, EC 2.1.1.13
   5-Methyltetrahydrofolate + hcys-L → H+ + 5,6,7,8-Tetrahydrofolate + met-L  (cytosol)

13. L-methionine-S-oxide reductase, EC 1.8.4.13, 1.8.4.14
   metsox-S-L + Reduced thioredoxin → H2O + Oxidized thioredoxin + met-L  (cytosol)